Methanococcus_maripaludis_S2_SEED_model (marichards/methanococcus): Vitamin B6 metabolism
Organism: Methanococcus maripaludis S2
3 reactions and 3 genes.
The model file names no subsystems; reactions are grouped by the subsystem or pathway that their identifiers have in BiGG, VMH, KEGG or MetaCyc, so a group may be only a fragment of its pathway.

- H2O + 4-(Phosphonooxy)-threonine -> 4-Hydroxy-L-threonine + H+ + Phosphate in the cytosol. O-Phospho-4-hydroxy-L-threonine phospho-lyase (adding water) (EC 4.2.3.1), encoded by fig|267377.1.peg.135.
- D-Ribulose5-phosphate + Glyceraldehyde3-phosphate + L-Glutamine -> 2 H+ + Pyridoxal phosphate + Phosphate + 3 H2O + L-Glutamate in the cytosol. rxn05144, encoded by fig|267377.1.peg.103 or fig|267377.1.peg.1656.
- H+ + 2-Amino-3-oxo-4-phosphonooxybutyrate -> CO2 + 3-Amino-2-oxopropyl phosphate in the cytosol. rxn05116, encoded by unknown gene.